Alanine and aspartate metabolism in Enterococcus gallinarum EG2
Subsystem of AGORA 1.03 Enterococcus gallinarum EG2, a genome-scale metabolic model of Enterococcus gallinarum EG2. It holds 10 reactions and 13 genes.

- L-alanine + Water + Nicotinamide adenine dinucleotide ⇌ proton + Nicotinamide adenine dinucleotide - reduced + Ammonium + pyruvate in the cytosol. Alanine dehydrogenase (EC 1.4.1.1), encoded by g.2381.peg.759.
- L-alanine ⇌ D-alanine in the cytosol. Alanine Racemase (EC 5.1.1.1), encoded by 565653.4.peg.2379.
- 2 D-alanine + ATP → ADP + D-Alanyl-D-alanine + proton + hydrogenphosphate in the cytosol. D-alanine--D-alanine ligase (EC 6.3.2.4), encoded by unknown gene.
- N-acetyl-L-aspartate(2-) + Water → acetate + L-aspartate(1-) in the cytosol. N-Acetyl-L-Aspartate Amidohydrolase (EC 3.5.1.14, 3.5.1.15), encoded by g.2381.peg.1018.
- L-aspartate(1-) + ATP + L-citrulline ⇌ AMP + N(omega)-(L-Arginino)succinate + proton + Diphosphate in the cytosol. argininosuccinate synthase, reversible, encoded by 565653.4.peg.2606.
- N(omega)-(L-Arginino)succinate ⇌ L-argininium(1+) + Fumarate in the cytosol. Argininosuccinate Lyase (EC 4.3.2.1), encoded by 565653.4.peg.2605.
- L-aspartate(1-) + ATP + L-glutamine + Water → AMP + L-asparagine + L-glutamate(1-) + proton + Diphosphate in the cytosol. Asparagine Synthase (Glutamine-Hydrolysing) (EC 6.3.5.4), encoded by 565653.4.peg.1898.
- L-asparagine + Water → L-aspartate(1-) + Ammonium in the cytosol. L-Asparagine Amidohydrolase / Cyanoamino Acid Metabolism / Nitrogen Metabolism Ec:3.5.1.1 Ec:3.5.1.38, encoded by 565653.4.peg.1489.
- L-aspartate(1-) → Fumarate + Ammonium in the cytosol. L-aspartase (EC 4.3.1.1), encoded by 565653.4.peg.1493.
- 2-Oxoglutarate + L-aspartate(1-) ⇌ L-glutamate(1-) + Oxaloacetate in the cytosol. Aspartate Transaminase (EC 2.6.1.1), encoded by 565653.4.peg.1158 or 565653.4.peg.1375 or 565653.4.peg.1442 or 565653.4.peg.1981 or 565653.4.peg.743.